One subsystem of Phenylobacterium-zucineum (paromita98/RECONSTRUCTION-OF-GENOME-SCALE-METABOLIC-MODEL), a genome-scale metabolic model of Phenylobacterium zucineum: 7 reactions and 1 gene.

1. ATP:FMN adenylyltransferase, EC 2.7.7.2
   ATP + FMN <=> PPi + FAD  (cytosol)

2. 2,5-Diamino-6-hydroxy-4-(5-phosphoribosylamino)-pyrimidine 2-aminohydrolase, EC 3.5.4.26
   H+ + H2O + 2,5-Diamino-6-(5'-phosphoribosylamino)-4-pyrimidineone => NH3 + 5-Amino-6--5-phosphoribosylaminouracil  (cytosol)

3. D-ribulose 5-phosphate formate-lyase (L-3,4-dihydroxybutan-2-one 4-phosphate-forming), EC 4.1.99.12
   D-Ribulose5-phosphate => H+ + Formate + 3-4-dihydroxy-2-butanone4-phosphate  (cytosol)
   Genes: NC_011144_1_3736354_3735269

4. 5-amino-6-(D-ribitylamino)uracil butanedionetransferase, EC 2.5.1.78
   4--1-D-Ribitylamino-5-aminouracil + 3-4-dihydroxy-2-butanone4-phosphate <=> H+ + 2 H2O + 6-7-Dimethyl-8--1-D-ribityllumazine + Phosphate  (cytosol)

5. 6,7-Dimethyl-8-(1-D-ribityl)lumazine:6,7-dimethyl-8-(1-D-ribityl)lumazine 2,3-butanediyltransferase, EC 2.5.1.9
   H+ + 2 6-7-Dimethyl-8--1-D-ribityllumazine => Riboflavin + 4--1-D-Ribitylamino-5-aminouracil  (cytosol)

6. 2,5-diamino-6-ribitylamino-4(3H)-pyrimidinone 5'-phosphate deaminase, EC 3.5.4.26
   H+ + H2O + 2,5-diamino-6-ribitylamino-4(3H)-pyrimidinone 5'-phosphate => NH3 + 5-Amino-6--5-phosphoribitylaminouracil  (cytosol)

7. pyrimidine phosphatase, EC 3.1.3.104
   H2O + 5-Amino-6--5-phosphoribitylaminouracil => 4--1-D-Ribitylamino-5-aminouracil + Phosphate  (cytosol)

Subsystem: flavin biosynthesis II (archaea)